C5-Branched dibasic acid metabolism - Leifsonia sp. McL0608
KEGG pathway leil00660
Organism: Leifsonia sp. McL0608 (Prokaryotes > Bacteria > Actinomycetota > Leifsonia)
Derived from the reference map by orthology, which does not show that the pathway is active here.
Only part of this genome's gene assignments is listed here.
Class: Metabolism > Carbohydrate metabolism

[Reactions]
* Itaconate <=> Itaconyl-CoA. ATP + Itaconate + CoA <=> ADP + Orthophosphate + Itaconyl-CoA (R02404, EC 6.2.1.5). Catalysed by succinyl-CoA synthetase alpha subunit: sucD (AAYO93_14460); succinyl-CoA synthetase beta subunit: sucC (AAYO93_14465).
